Reactions with no subsystem in an organism or community that the file does not name (part 1 of 5)
Subsystem of Mergem of CHOtestFastaAA_SEED_model translated to metanetx (mergem v1.1.0) (natJimenez/eukaryo_methods), a genome-scale metabolic model of an organism or community that the file does not name. It holds 855 reactions and 629 genes.

reaction | equation | compartment | EC | gene rule | PMID
EX cpd00001 b | H2O e0 b <-> | extracellular_0 | - | - | -
EX cpd00011 b | CO2 e0 b <-> | extracellular_0 | - | - | -
EX cpd00007 b | O2 e0 b <-> | extracellular_0 | - | - | -
diphosphate phosphohydrolase | H2O + PPi <-> 2 Phosphate + H plus | cytosol_0 | - | EGV93776.1 or EGW03581.1 or EGW02191.1 or EGW14471.1 or EGV93834.1 or EGV99210.1 | -
glutathione NADP plus oxidoreductase | NADP + 2 GSH <-> NADPH + H plus + Oxidized glutathione | cytosol_0 | - | EGV97695.1 or EGV97593.1 or EGW09691.1 or EGW00151.1 or EGV98435.1 | -
ATP AMP phosphotransferase | ATP + AMP + H plus <-> 2 ADP | cytosol_0 | - | EGV91408.1 or EGW07663.1 | -
Urea amidohydrolase | H2O + 2 H plus + Urea -> CO2 + 2 NH3 | cytosol_0 | - | EGW03651.1 | -
carbonate hydro lyase carbon dioxide forming | H plus + H2CO3 <-> H2O + CO2 | cytosol_0 | - | unknown gene | -
ATP UMP phosphotransferase | ATP + H plus + UMP <-> ADP + UDP | cytosol_0 | - | EGW07674.1 or EGW11227.1 or EGV93745.1 | -
S adenosyl L methionine methylthioadenosine lyase 1 aminocyclopropane 1 carboxylate forming | S Adenosyl L methionine <-> H plus + 5 Methylthioadenosine + 1 Aminocyclopropane 1 carboxylate | cytosol_0 | - | EGV98801.1 or EGW13115.1 or EGW07089.1 | -
Methylthioadenosine methylthioribohydrolase | H2O + 5 Methylthioadenosine <-> Adenine + 5 Methylthio D ribose | cytosol_0 | - | unknown gene | -
AMP diphosphate phospho D ribosyltransferase | PRPP + Adenine -> PPi + AMP + H plus | cytosol_0 | - | unknown gene | -
ATP pyruvate 2 O phosphotransferase | ATP + Pyruvate <-> ADP + Phosphoenolpyruvate + H plus | cytosol_0 | - | EGW04207.1 or EGW04402.1 or EGV98077.1 or EGW09814.1 or EGW04525.1 | -
pyruvate carboxy lyase acetaldehyde forming | Pyruvate + H plus -> CO2 + Acetaldehyde | cytosol_0 | - | unknown gene | -
Acetaldehyde NAD plus oxidoreductase | H2O + NAD + Acetaldehyde -> NADH + Acetate + 2 H plus | cytosol_0 | - | EGW12364.1 or EGW02517.1 or EGW07916.1 or EGW06556.1 or EGV92911.1 or EGV97626.1 or EGW12040.1 or EGW02516.1 or EGV99895.1 or EGV96561.1 or EGW07431.1 or EGW14239.1 or EGV92923.1 or EGV92348.1 or EGV97701.1 or EGW01285.1 or EGW01286.1 | -
L Glutamate NADP plus oxidoreductase deaminating | H2O + NADP + L Glutamate <-> NADPH + NH3 + 2 Oxoglutarate + H plus | cytosol_0 | - | unknown gene | -
UDP glucose NAD plus 6 oxidoreductase | H2O + 2 NAD + UDP glucose <-> 2 NADH + 3 H plus + UDPglucuronate | cytosol_0 | - | EGW15304.1 or EGV92101.1 | -
ATP GMP phosphotransferase | ATP + H plus + GMP <-> ADP + GDP | cytosol_0 | - | EGV91981.1 | -
S malate NAD plus oxidoreductase | NAD + L Malate <-> NADH + Oxaloacetate + H plus | cytosol_0 | - | EGW01835.1 or EGW04520.1 or EGW00358.1 or EGV97154.1 or EGV91660.1 | -
ATP CMP phosphotransferase | ATP + CMP + H plus <-> ADP + CDP | cytosol_0 | - | EGW07674.1 or EGV93745.1 or EGW11227.1 | -
CDP phosphohydrolase | H2O + CDP -> Phosphate + CMP + 2 H plus | cytosol_0 | - | EGW01649.1 | -
S Lactate NAD plus oxidoreductase | NAD + L Lactate <-> NADH + Pyruvate + H plus | cytosol_0 | - | EGW06005.1 or EGW00567.1 or EGV94239.1 or EGW00382.1 or EGV91814.1 or EGW03761.1 or EGW00383.1 | -
Acetyl CoA carbon dioxide ligase ADP forming | ATP + Acetyl CoA + H2CO3 <-> ADP + Phosphate + H plus + Malonyl CoA | cytosol_0 | - | EGV97372.1 or EGW00832.1 or EGV94920.1 or EGW10621.1 or EGV97372.1 or EGW00832.1 or EGV94920.1 or EGW10621.1 or EGW00832.1 or EGV97372.1 or EGW10621.1 or EGV94920.1 | -
Malonyl CoA 4 Coumaroyl CoA malonyltransferasecyclizing | 3 H plus + 3 Malonyl CoA + 4 Coumaroyl CoA -> 4 CoA + 3 CO2 + Isosalipurpol | cytosol_0 | - | EGW10119.1 or EGW12802.1 | -
Hypothetical enzyme | 2 H2O + 2 H plus + 3 Malonyl CoA -> 2 O2 + 2 CoA + 2 CO2 + Pimeloyl CoA | cytosol_0 | - | unknown gene | -
6 Carboxyhexanoyl CoA L alanine C carboxyhexanoyltransferase decarboxylating | L Alanine + H plus + Pimeloyl CoA -> CoA + CO2 + 8 Amino 7 oxononanoate | cytosol_0 | - | EGW11442.1 | -
ethanol NAD plus oxidoreductase | NAD + Ethanol <-> NADH + H plus + Acetaldehyde | cytosol_0 | - | EGV94810.1 or EGW07553.1 or EGW11272.1 or EGW12439.1 or EGV93473.1 | -
nitrite NAD plus oxidoreductase | NADH + H plus + Nitrate -> H2O + NAD + Nitrite | cytosol_0 | - | EGV99097.1 or EGW13964.1 or EGW13030.1 or EGW02154.1 or EGV99007.1 or EGV92271.1 or EGW10664.1 | -
sn Glycerol 3 phosphate NAD plus 2 oxidoreductase | NAD + Glycerol 3 phosphate <-> NADH + H plus + Glycerone phosphate | cytosol_0 | - | EGV99878.1 or EGW01039.1 or EGW01360.1 or EGV94459.1 or EGV93605.1 | -
N Carbamoyl beta alanine amidohydrolase | H2O + 2 H plus + 3 Ureidopropanoate -> CO2 + NH3 + beta Alanine | cytosol_0 | - | EGW12144.1 or EGW14564.1 | -
Pantoate beta alanine ligase AMP forming | ATP + beta Alanine + Pantoate -> PPi + AMP + 2 H plus + PAN | cytosol_0 | - | EGV92276.1 | -
5 6 7 8 tetrahydrofolate NADP plus oxidoreductase | NADP + Tetrahydrofolate <-> NADPH + H plus + Dihydrofolate | cytosol_0 | - | EGW14385.1 or EGW04258.1 | -
orotidine 5 phosphate carboxy lyase UMP forming | H plus + Orotidylic acid -> CO2 + UMP | cytosol_0 | - | EGV95174.1 or EGW04032.1 or EGV96405.1 | -
Uridine 5 monophosphate phosphohydrolase | H2O + UMP <-> Phosphate + Uridine | cytosol_0 | - | unknown gene | -
Uridine ribohydrolase | H2O + Uridine <-> Uracil + beta D Ribofuranose | cytosol_0 | - | EGW12073.1 | -
Guanosine ribohydrolase | H2O + Guanosine <-> Guanine + beta D Ribofuranose | cytosol_0 | - | unknown gene | -
deoxyribokinase | ATP + beta D Ribofuranose -> ADP + H plus + ribose 5 phosphate | cytosol_0 | - | EGW10973.1 | -
ATP D ribose 5 phosphate diphosphotransferase | ATP + ribose 5 phosphate -> AMP + H plus + PRPP | cytosol_0 | - | unknown gene | -
D glyceraldehyde 3 phosphate NAD plus oxidoreductase phosphorylating | NAD + Phosphate + Glyceraldehyde3 phosphate <-> NADH + H plus + 1 3 Bisphospho D glycerate | cytosol_0 | - | EGV97570.1 or EGW01418.1 or EGV96717.1 or EGV98524.1 or EGV91700.1 or EGW01815.1 or EGW10266.1 or EGW07737.1 or EGW00730.1 or EGW00720.1 or EGW09770.1 or EGV95973.1 or EGW03565.1 or EGW10208.1 or EGV98381.1 or EGW08845.1 or EGV94522.1 or EGW00311.1 or EGW13355.1 or EGW00159.1 or EGV91706.1 or EGV96792.1 or EGW09675.1 or EGW13804.1 or EGV95241.1 or EGW06135.1 or EGV93527.1 or EGV91707.1 or EGW03709.1 or EGW07180.1 or EGV94689.1 or EGV98216.1 or EGV98379.1 or EGW07721.1 or EGV96995.1 or EGV98217.1 or EGW13284.1 or EGV91701.1 or EGV94523.1 or EGV93643.1 or EGW12479.1 or EGW01565.1 or EGV93852.1 or EGW03897.1 or EGV91895.1 or EGV93528.1 or EGW08544.1 or EGV93659.1 or EGV99678.1 or EGW04147.1 or EGW10087.1 | -
IMP NAD plus oxidoreductase | H2O + NAD + IMP <-> NADH + H plus + XMP | cytosol_0 | - | EGV98171.1 or EGW10487.1 | -
L Proline NAD plus 5 oxidoreductase | NAD + L Proline <-> NADH + 2 H plus + 1 Pyrroline 5 carboxylate | cytosol_0 | - | EGW11172.1 or EGW14516.1 | -
L Proline NADP plus 5 oxidoreductase | NADP + L Proline <-> NADPH + 2 H plus + 1 Pyrroline 5 carboxylate | cytosol_0 | - | EGW14516.1 or EGW11172.1 | -
glycolaldehyde NAD plus oxidoreductase | H2O + NAD + Glycolaldehyde <-> NADH + 2 H plus + Glycolate | cytosol_0 | - | unknown gene | -
UDP D glucuronate carboxy lyase UDP D xylose forming | H plus + UDPglucuronate -> CO2 + UDP xylose | cytosol_0 | - | EGW08734.1 or EGV93016.1 or EGV98817.1 | -
Plant Leaf auto biomass | 0.0066 L Ascorbate [cytosol_0] + 0.000543 S Adenosyl L methionine [cytosol_0] + 0.0001 10 Formyltetrahydrofolate [cytosol_0] + 0.15 Glycine [cytosol_0] + 0.026 dGTP [cytosol_0] + 0.024 L Tryptophan [cytosol_0] + 0.13 Glycerol 3 phosphate [cytosol_0] + 0.029 L Cysteine [cytosol_0] + 0.026 dCTP [cytosol_0] + 0.55 4 Coumarate [cytosol_0] + 30.027 ATP [cytosol_0] + 0.098 L Aspartate [cytosol_0] + 0.011 ocdca [cytosol_0] + 0.039 L Lactate [cytosol_0] + 0.0003 NAD [cytosol_0] + 30 H2O [cytosol_0] + 0.000155 Plastoquinol 9 [cytosol_0] + 0.766 UDP xylose [cytosol_0] + 0.0001 Pyridoxal phosphate [cytosol_0] + 0.0026 beta Carotene [cytosol_0] + 0.00033 Vitamin E [cytosol_0] + 1.59 alpha D Glucose [cytosol_0] + 0.071 L Glutamine [cytosol_0] + 0.0001 FMN [cytosol_0] + 0.307 K plus [cytosol_0] + 0.083 L Isoleucine [cytosol_0] + 0.329 Palmitate [cytosol_0] + 0.074 L Phenylalanine [cytosol_0] + 0.037 L Malate [cytosol_0] + 0.2271 beta D Fructose [cytosol_0] + 0.0001 TPP [cytosol_0] + 0.0001 NADPH [cytosol_0] + 0.013 Citrate [cytosol_0] + 0.001 Phosphopantetheine [cytosol_0] + 0.21 Cl [cytosol_0] + 0.11 L Arginine [cytosol_0] + 0.000975 Phytonadiol_d0 [stroma_0] + 0.049 L Methionine [cytosol_0] + 0.049 L Tyrosine [cytosol_0] + 0.00015 NADH [cytosol_0] + 0.0001 BIOT [cytosol_0] + 0.056 L Asparagine [cytosol_0] + 0.13 L Glutamate [cytosol_0] + 0.038 L Histidine [cytosol_0] + 0.0001 ubiquinol9 [cytosol_0] + 0.172 L Leucine [cytosol_0] + 0.026 CTP [cytosol_0] + 0.0757 Oxaloacetate [cytosol_0] + 0.096 L Lysine [cytosol_0] + 0.027 UTP [cytosol_0] + 0.0377 beta D Ribofuranose [cytosol_0] + 0.0001 5 10 Methenyltetrahydrofolate [cytosol_0] + 0.0001 5 Methyltetrahydrofolate [cytosol_0] + 0.00013 NADP [cytosol_0] + 0.015 Oleate [cytosol_0] + 0.096 L Proline [cytosol_0] + 0.0001 5 10 Methylenetetrahydrofolate [cytosol_0] + 0.026 GTP [cytosol_0] + 0.0001 5 Formyltetrahydrofolate [cytosol_0] + 0.0001 Tetrahydrofolate [cytosol_0] + 0.086 cis Aconitate [cytosol_0] + 0.03 TTP [cytosol_0] + 0.096 L Threonine [cytosol_0] + 0.1 L Serine [cytosol_0] + 0.03 dATP [cytosol_0] + 0.000136 CoA [cytosol_0] + 0.161 L Alanine [cytosol_0] + 0.0001 FAD [cytosol_0] + 0.076 Ferulate [cytosol_0] + 0.127 L Valine [cytosol_0] -> Biomass [cytosol_0] + 30 H plus [cytosol_0] + 30 ADP [cytosol_0] + 0.766 UDP [cytosol_0] + 0.218 PPi [cytosol_0] + 30 Phosphate [cytosol_0] | several | - | - | -
EX Biomass | Biomass <-> Biomass c0 b | cytosol_0 | - | - | -
EX cpd11416 b | Biomass c0 b <-> | cytosol_0 | - | - | -
UDP D glucuronate carboxy lyase UDP D apiose forming | H plus + UDPglucuronate -> CO2 + UDP apiose | cytosol_0 | - | unknown gene | -
4 Hydroxycinnamyl aldehyde NADP plus oxidoreductase CoA hydroxycinnamoylating | NADPH + H plus + 4 Coumaroyl CoA <-> NADP + CoA + p Coumaraldehyde | cytosol_0 | - | unknown gene | -
4 coumaryl alcohol NADP plus oxidoreductase | NADPH + H plus + p Coumaraldehyde <-> NADP + p Coumaryl alcohol | cytosol_0 | - | EGW07553.1 or EGV94810.1 or EGV93473.1 or EGW11272.1 | -
5 10 Methenyltetrahydrofolate 5 hydrolase decyclizing | H2O + 5 10 Methenyltetrahydrofolate <-> H plus + 10 Formyltetrahydrofolate | cytosol_0 | - | EGW10218.1 or EGW09962.1 or EGW10951.1 | -
Formate tetrahydrofolate ligase ADP forming | ATP + Formate + Tetrahydrofolate <-> ADP + Phosphate + 10 Formyltetrahydrofolate | cytosol_0 | - | EGV99765.1 or EGV95936.1 | -
Plant Leaf Core auto biomass | 0.071 L Glutamine [cytosol_0] + 1.59 alpha D Glucose [cytosol_0] + 0.0001 Pyridoxal phosphate [cytosol_0] + 0.766 UDP xylose [cytosol_0] + 0.000155 Plastoquinol 9 [cytosol_0] + 0.329 Palmitate [cytosol_0] + 0.083 L Isoleucine [cytosol_0] + 0.0001 FMN [cytosol_0] + 0.307 K plus [cytosol_0] + 0.026 dCTP [cytosol_0] + 0.55 4 Coumarate [cytosol_0] + 0.13 Glycerol 3 phosphate [cytosol_0] + 0.029 L Cysteine [cytosol_0] + 0.026 dGTP [cytosol_0] + 0.024 L Tryptophan [cytosol_0] + 0.15 Glycine [cytosol_0] + 0.0001 10 Formyltetrahydrofolate [cytosol_0] + 0.000543 S Adenosyl L methionine [cytosol_0] + 30 H2O [cytosol_0] + 0.0003 NAD [cytosol_0] + 0.039 L Lactate [cytosol_0] + 0.011 ocdca [cytosol_0] + 0.098 L Aspartate [cytosol_0] + 30.027 ATP [cytosol_0] + 0.11 L Arginine [cytosol_0] + 0.21 Cl [cytosol_0] + 0.0001 BIOT [cytosol_0] + 0.00015 NADH [cytosol_0] + 0.049 L Tyrosine [cytosol_0] + 0.049 L Methionine [cytosol_0] + 0.000975 Phytonadiol_d0 [stroma_0] + 0.037 L Malate [cytosol_0] + 0.074 L Phenylalanine [cytosol_0] + 0.001 Phosphopantetheine [cytosol_0] + 0.013 Citrate [cytosol_0] + 0.0001 NADPH [cytosol_0] + 0.0001 TPP [cytosol_0] + 0.2271 beta D Fructose [cytosol_0] + 0.0377 beta D Ribofuranose [cytosol_0] + 0.027 UTP [cytosol_0] + 0.096 L Lysine [cytosol_0] + 0.096 L Proline [cytosol_0] + 0.015 Oleate [cytosol_0] + 0.0001 5 10 Methenyltetrahydrofolate [cytosol_0] + 0.0001 5 Methyltetrahydrofolate [cytosol_0] + 0.00013 NADP [cytosol_0] + 0.038 L Histidine [cytosol_0] + 0.13 L Glutamate [cytosol_0] + 0.056 L Asparagine [cytosol_0] + 0.026 CTP [cytosol_0] + 0.0757 Oxaloacetate [cytosol_0] + 0.0001 ubiquinol9 [cytosol_0] + 0.172 L Leucine [cytosol_0] + 0.000136 CoA [cytosol_0] + 0.03 dATP [cytosol_0] + 0.1 L Serine [cytosol_0] + 0.096 L Threonine [cytosol_0] + 0.127 L Valine [cytosol_0] + 0.076 Ferulate [cytosol_0] + 0.0001 FAD [cytosol_0] + 0.161 L Alanine [cytosol_0] + 0.026 GTP [cytosol_0] + 0.0001 5 Formyltetrahydrofolate [cytosol_0] + 0.0001 5 10 Methylenetetrahydrofolate [cytosol_0] + 0.03 TTP [cytosol_0] + 0.086 cis Aconitate [cytosol_0] + 0.0001 Tetrahydrofolate [cytosol_0] -> Biomass [cytosol_0] + 30 Phosphate [cytosol_0] + 30 ADP [cytosol_0] + 30 H plus [cytosol_0] + 0.218 PPi [cytosol_0] + 0.766 UDP [cytosol_0] | several | - | - | -
dCMP aminohydrolase | H2O + H plus + dCMP -> NH3 + dUMP | cytosol_0 | - | EGW00328.1 or EGV99666.1 | -
5 10 Methylenetetrahydrofolate dUMP C methyltransferase | 5 10 Methylenetetrahydrofolate + dUMP -> dTMP + Dihydrofolate | cytosol_0 | - | EGW04258.1 or EGW14385.1 | -
ATP dTMP phosphotransferase | ATP + H plus + dTMP <-> ADP + dTDP | cytosol_0 | - | EGV97905.1 | -
dTDP phosphohydrolase | H2O + dTDP -> Phosphate + 2 H plus + dTMP | cytosol_0 | - | EGW01649.1 | -
Pyridoxine NADP plus 4 oxidoreductase | NADP + Pyridoxol <-> NADPH + H plus + Pyridoxal | cytosol_0 | - | EGW12424.1 or EGV93327.1 | -
UDP glucose nicotinate N glucosyltransferase | UDP glucose + H plus + Niacin <-> UDP + N Glucosylnicotinate | cytosol_0 | - | unknown gene | -
S Adenosyl L methionine caffeoyl CoA 3 O methyltransferase | S Adenosyl L methionine + Caffeoyl CoA <-> S Adenosyl homocysteine + H plus + Feruloyl CoA | cytosol_0 | - | EGV92321.1 or EGV91564.1 | -
S Adenosyl L homocysteine hydrolase | H2O + S Adenosyl homocysteine <-> Homocysteine + Adenosine | cytosol_0 | - | EGV97143.1 or EGW02756.1 or EGV98183.1 or EGW06543.1 or EGW07369.1 | -
S Adenosyl L methionine L homocysteine S methyltransferase | S Adenosyl L methionine + Homocysteine -> S Adenosyl homocysteine + L Methionine + H plus | cytosol_0 | - | EGV93664.1 or EGW07499.1 | -
S Adenosyl L methionine L methionine S methyltransferase | S Adenosyl L methionine + L Methionine <-> S Adenosyl homocysteine + S Methyl L methionine | cytosol_0 | - | EGW06597.1 | -
S Adenosyl L methionine nicotinate N methyltransferase | S Adenosyl L methionine + Niacin <-> S Adenosyl homocysteine + Gynesine | cytosol_0 | - | unknown gene | -
S Adenosyl L methionine 3 4 dihydroxy trans cinnamate 3 O methyltransferase | S Adenosyl L methionine + 5 Hydroxyferulate <-> S Adenosyl homocysteine + H plus + Sinapate | cytosol_0 | - | unknown gene | -
S Adenosyl L methionine 3 4 dihydroxy trans cinnamate 3 O methyltransferase | S Adenosyl L methionine + Caffeate <-> S Adenosyl homocysteine + H plus + Ferulate | cytosol_0 | - | unknown gene | -
S adenosyl L methionine 3 4 dihydroxy trans cinnamate 3 O methyltransferase | S Adenosyl L methionine + 5 Hydroxyconiferaldehyde <-> S Adenosyl homocysteine + H plus + Sinapaldehyde | cytosol_0 | - | unknown gene | -
S dihydroorotate amidohydrolase | H2O + S Dihydroorotate <-> H plus + N Carbamoyl L aspartate | cytosol_0 | - | unknown gene | -
6 Phospho D glucono 1 5 lactone lactonohydrolase | H2O + 6 phospho D glucono 1 5 lactone <-> H plus + 6 Phospho D gluconate | cytosol_0 | - | unknown gene | -
Mevalonate NADP plus oxidoreductase CoA acylating | 2 NADPH + 2 H plus + HMG CoA -> 2 NADP + CoA + Mevalonic acid | cytosol_0 | - | EGW03272.1 | -
ATP R mevalonate 5 phosphotransferase | ATP + Mevalonic acid -> ADP + H plus + 5 phosphomevalonate | cytosol_0 | - | EGW10615.1 | -
Coniferyl aldehyde NADP plus oxidoreductase CoA feruloylating | NADP + CoA + Ferulaldehyde <-> NADPH + H plus + Feruloyl CoA | cytosol_0 | - | unknown gene | -
trans cinnamate NADPH oxygen oxidoreductase 4 hydroxylating | NADPH + O2 + H plus + E Cinnamate -> H2O + NADP + 4 Coumarate | cytosol_0 | - | EGW02827.1 | -
4 Coumarate CoA ligase AMP forming | ATP + CoA + 4 Coumarate -> PPi + AMP + H plus + 4 Coumaroyl CoA | cytosol_0 | - | EGV97969.1 | -
4 Coumaroyl CoA shikimate O hydroxycinnamoyltransferase | 4 Coumaroyl CoA + Shikimate -> CoA + 4 Coumaroylshikimate | cytosol_0 | - | EGW00059.1 | -
RXN 2581c | NADPH + O2 + H plus + 4 Coumaroylshikimate -> H2O + NADP + caffeoylshikimate | cytosol_0 | - | EGV92427.1 | -
p coumaroyl CoA quinate hydroxycinnamoyltransferase | 4 Coumaroyl CoA + Quinate -> CoA + p Coumaroyl quinic acid | cytosol_0 | - | EGW00059.1 | -
trans 5 O 4 coumaroyl D quinate NADPH oxygen oxidoreductase 3 hydorxylating | NADPH + O2 + H plus + p Coumaroyl quinic acid -> H2O + NADP + Chlorogenate | cytosol_0 | - | EGV92427.1 | -
R08767 | H2O + NAD + CoA + 4 Coumaroyl CoA <-> NADH + Acetyl CoA + 4 Hydroxybenzoyl CoA | cytosol_0 | - | unknown gene | -
Acetyl CoA acetyl CoA C acetyltransferase | 2 Acetyl CoA <-> CoA + Acetoacetyl CoA | cytosol_0 | - | EGW00828.1 or EGW05732.1 or EGW00823.1 or EGW05733.1 or EGW05870.1 or EGW14186.1 | -
acetyl CoA acetoacetyl CoA C acetyltransferase thioester hydrolysing carboxymethyl forming | H2O + Acetyl CoA + Acetoacetyl CoA -> CoA + H plus + HMG CoA | cytosol_0 | - | EGW00729.1 or EGW07902.1 or EGW09216.1 | -
trans Cinnamate NADPH oxygen oxidoreductase 2 hydroxylating | NADPH + O2 + H plus + E Cinnamate -> H2O + NADP + trans 2 Hydroxycinnamate | cytosol_0 | - | unknown gene | -
L Aspartate 4 semialdehyde NADP plus oxidoreductase phosphorylating | NADP + Phosphate + L Aspartate4 semialdehyde <-> NADPH + H plus + 4 Phospho L aspartate | cytosol_0 | - | unknown gene | -
S Aminomethyldihydrolipoylprotein 6S tetrahydrofolate aminomethyltransferase ammonia forming | H2O + 5 10 Methenyltetrahydrofolate <-> H plus + 5 Formyltetrahydrofolate | cytosol_0 | - | EGW11595.1 or EGW03635.1 or EGW01279.1 or EGW02267.1 or EGV94318.1 | -
Pantoate NADP plus 2 oxidoreductase | NADP + Pantoate <-> NADPH + H plus + 2 Dehydropantoate | cytosol_0 | - | unknown gene | -
coniferyl alcohol NADP plus oxidoreductase | NADP + Coniferol <-> NADPH + H plus + Ferulaldehyde | cytosol_0 | - | EGV94810.1 or EGW07553.1 or EGW11272.1 or EGV93473.1 | -
beta D Glucose 6 phosphate NADP plus 1 oxoreductase | NADP + beta D Glucose 6 phosphate <-> NADPH + H plus + 6 phospho D glucono 1 5 lactone | cytosol_0 | - | EGW11380.1 or EGV96607.1 or EGW08124.1 or EGV94073.1 | -
O Acetyl L homoserine succinate lyase adding cysteine | L Cysteine + O Acetyl L homoserine <-> Acetate + H plus + Cystathionine | cytosol_0 | - | unknown gene | -
ATP R 5 phosphomevalonate phosphotransferase | ATP + H plus + 5 phosphomevalonate <-> ADP + 5 diphosphomevalonate | cytosol_0 | - | unknown gene | -
ATP R 5 diphosphomevalonate carboxy lyase adding ATP isopentenyl diphosphate forming | ATP + 5 diphosphomevalonate -> ADP + Phosphate + CO2 + Isopentenyldiphosphate | cytosol_0 | - | EGV94082.1 | -
Isopentenyl diphosphate delta3 delta2 isomerase | Isopentenyldiphosphate <-> DMAPP | cytosol_0 | - | EGV95102.1 | -
GPPSYN RXN | Isopentenyldiphosphate + DMAPP -> PPi + H plus + Geranyldiphosphate | cytosol_0 | - | EGV97845.1 or EGW02745.1 or EGV98075.1 | -
N R 4 Phosphopantothenoyl L cysteine carboxy lyase | H plus + R 4 Phosphopantothenoyl L cysteine -> CO2 + Phosphopantetheine | cytosol_0 | - | EGW04011.1 | -
ATP pantetheine 4 phosphate adenylyltransferase | ATP + Phosphopantetheine <-> PPi + Dephospho CoA | cytosol_0 | - | EGW10484.1 | -
ATP dephospho CoA 3 phosphotransferase | ATP + Dephospho CoA -> ADP + CoA + H plus | cytosol_0 | - | unknown gene | -
L glutamate 5 semialdehyde NADP plus 5 oxidoreductase phosphorylating | NADP + Phosphate + L Glutamate5 semialdehyde <-> NADPH + H plus + L Glutamyl 5 phosphate | cytosol_0 | - | EGW08369.1 or EGW06842.1 or EGV95168.1 | -
ATP L glutamate 5 phosphotransferase | ATP + L Glutamate <-> ADP + L Glutamyl 5 phosphate | cytosol_0 | - | EGV95168.1 or EGW06842.1 or EGW08369.1 | -
Nicotinate nucleotide pyrophosphate phosphoribosyltransferase carboxylating | H plus + PRPP + Quinolinate -> CO2 + PPi + Nicotinate ribonucleotide | cytosol_0 | - | unknown gene | -
ATP nicotinamide nucleotide adenylyltransferase | ATP + Nicotinate ribonucleotide <-> PPi + Deamido NAD | cytosol_0 | - | unknown gene | -
deamido NAD plus ammonia ligase AMP forming | ATP + NH3 + Deamido NAD -> NAD + PPi + AMP + 2 H plus | cytosol_0 | - | EGW04902.1 or EGW01926.1 | -
R07440 | NADPH + O2 + H plus + Ferulate -> H2O + NADP + 5 Hydroxyferulate | cytosol_0 | - | EGW04193.1 or EGW13903.1 | -
Sinapyl alcohol NADP plus oxidoreductase | NADPH + H plus + Sinapaldehyde <-> NADP + Sinapyl alcohol | cytosol_0 | - | EGV93473.1 or EGW11272.1 or EGW07553.1 or EGV94810.1 | -
UDPglucose coniferyl alcohol 4 beta D glucosyltransferase | UDP glucose + Sinapyl alcohol <-> UDP + Syringin | cytosol_0 | - | unknown gene | -
Coniferyl aldehyde NAD oxidoreductase | H2O + NAD + Ferulaldehyde <-> NADH + 2 H plus + Ferulate | cytosol_0 | - | EGV94313.1 | -
Coniferyl aldehyde NADP oxidoreductase | H2O + NADP + Ferulaldehyde <-> NADPH + 2 H plus + Ferulate | cytosol_0 | - | EGV94313.1 | -
R06572 | NADPH + O2 + H plus + Ferulaldehyde -> H2O + NADP + 5 Hydroxyconiferaldehyde | cytosol_0 | - | EGW04193.1 or EGW13903.1 | -
5 methyltetrahydrofolate NAD plus oxidoreductase | NAD + 5 Methyltetrahydrofolate <-> NADH + H plus + 5 10 Methylenetetrahydrofolate | cytosol_0 | - | EGW02299.1 or EGV96113.1 or EGV92316.1 or EGW12941.1 or EGW03018.1 | -
5 10 Methylenetetrahydrofolate glycine hydroxymethyltransferase | H2O + Glycine + 5 10 Methylenetetrahydrofolate <-> L Serine + Tetrahydrofolate | cytosol_0 | - | EGW11595.1 or EGW03635.1 or EGW01279.1 or EGW02267.1 or EGV94318.1 | -
acetyl CoA L serine O acetyltransferase | Acetyl CoA + L Serine -> CoA + O Acetyl L serine | cytosol_0 | - | EGV92625.1 or EGW13077.1 | -
O3 acetyl L serine hydrogen sulfide 2 amino 2 carboxyethyltransferase | H2S + O Acetyl L serine <-> Acetate + L Cysteine | cytosol_0 | - | EGW02920.1 or EGV96556.1 | -
N2 Acetyl L ornithine amidohydrolase | H2O + N Acetylornithine <-> Acetate + Ornithine | cytosol_0 | - | EGW10855.1 | -
4 Phosphopantothenate L cysteine ligase | CTP + L Cysteine + 4 phosphopantothenate -> PPi + CMP + 2 H plus + R 4 Phosphopantothenoyl L cysteine | cytosol_0 | - | EGW10661.1 | -
sinapoyl aldehyde NADP oxidoreductase | H2O + NADP + Sinapaldehyde <-> NADPH + 2 H plus + Sinapate | cytosol_0 | - | EGV94313.1 | -
diphosphate beta D fructose 6 phosphate 1 phosphotransferase | PPi + beta D Fructose 6 phosphate <-> Phosphate + H plus + beta D Fructose 1 6 bisphosphate | cytosol_0 | - | unknown gene | -
beta D fructose 1 6 bisphosphate D glyceraldehyde 3 phosphate lyase glycerone phosphate forming | beta D Fructose 1 6 bisphosphate <-> Glycerone phosphate + Glyceraldehyde3 phosphate | cytosol_0 | - | EGV99428.1 or EGV99736.1 or EGW15230.1 or EGW11725.1 or EGW01597.1 or EGW09867.1 | -
D glyceraldehyde 3 phosphate aldose ketose isomerase | Glyceraldehyde3 phosphate <-> Glycerone phosphate | cytosol_0 | - | EGW04354.1 or EGW00068.1 or EGV93529.1 or EGW05575.1 | -
Sedoheptulose 1 7 bisphosphate D glyceraldehyde 3 phosphate lyase | Sedoheptulose 1 7 bisphosphate <-> Glycerone phosphate + D Erythrose4 phosphate | cytosol_0 | - | EGV99428.1 or EGV99736.1 or EGW15230.1 or EGW01597.1 or EGW11725.1 or EGW09867.1 | -
glycerone phosphate iminosuccinate alkyltransferase cyclizing | 2 H2O + Phosphate + Quinolinate <-> Glycerone phosphate + Iminoaspartate | cytosol_0 | - | EGW01403.1 or EGW14134.1 | -
5 deoxyribulose 1 phosphate aldolase | 5 deoxy D ribulose 1 phosphate <-> 2 H plus + Acetaldehyde + Glycerone phosphate | cytosol_0 | - | unknown gene | -
Hexadecanoic acid fatty acid omega hydroxylase | NADPH + O2 + H plus + Palmitate -> H2O + NADP + 16 Hydroxypalmitate | cytosol_0 | - | EGW12169.1 | -
RXN 9802c | NADP + 16 Hydroxypalmitate <-> NADPH + H plus + 16 Oxo palmitate | cytosol_0 | - | unknown gene | -
cis 9 10 epoxystearate NADPH oxygen oxidoreductase 18 hydroxylating | NADPH + O2 + H plus + cis 9 10 Epoxystearic acid -> H2O + NADP + 9 10 Epoxy 18 hydroxystearate | cytosol_0 | - | EGW12169.1 | -
9 10 dihydroxystearate NADPH oxygen oxidoreductase 18 hydroxylating | NADPH + O2 + H plus + 9 10 Dihydroxystearic acid -> H2O + NADP + 9 10 18 Trihydroxystearate | cytosol_0 | - | EGW12169.1 | -
TPNH ferredoxin reductase | NADP + H plus + 2 Reduced ferredoxins -> NADPH + 2 Oxidized ferredoxins | cytosol_0 | - | unknown gene | -
sulfite reductase ferredoxin | 3 H2O + H2S + 6 Oxidized ferredoxins <-> 6 H plus + Sulfite + 6 Reduced ferredoxins | cytosol_0 | - | unknown gene | -
Sulfite oxygen oxidoreductase | H2O + O2 + Sulfite -> H2O2 + Sulfate + H plus | cytosol_0 | - | EGV93653.1 or EGW12521.1 | -
ADPREDUCT RXNc | ADP + 2 H plus + Red Thioredoxin -> H2O + dADP + Ox Thioredoxin | cytosol_0 | - | EGV96290.1 or EGW00015.1 | -
ATP dADP phosphotransferase | ATP + dADP <-> ADP + dATP | cytosol_0 | - | EGW04365.1 or EGW04425.1 or EGW14952.1 or EGW08268.1 or EGW08267.1 | -
NADPH thioredoxin reductase | NADPH + Ox Thioredoxin -> NADP + H plus + Red Thioredoxin | cytosol_0 | - | EGV98225.1 | -
CDPREDUCT RXNc | 2 H plus + CDP + Red Thioredoxin -> H2O + dCDP + Ox Thioredoxin | cytosol_0 | - | EGV96290.1 or EGW00015.1 | -
ATP dCDP phosphotransferase | ATP + dCDP <-> ADP + dCTP | cytosol_0 | - | EGW04425.1 or EGW04365.1 or EGW14952.1 or EGW08268.1 or EGW08267.1 | -
GDPREDUCT RXNc | GDP + 2 H plus + Red Thioredoxin -> H2O + dGDP + Ox Thioredoxin | cytosol_0 | - | EGV96290.1 or EGW00015.1 | -
ATP dGDP phosphotransferase | ATP + dGDP <-> ADP + dGTP | cytosol_0 | - | EGW04365.1 or EGW04425.1 or EGW08268.1 or EGW14952.1 or EGW08267.1 | -
PROLINE MULTIc | ATP + NADPH + L Glutamate + H plus <-> NADP + ADP + Phosphate + L Glutamate5 semialdehyde | cytosol_0 | - | EGV95168.1 or EGW06842.1 or EGW08369.1 | -
R03314 | L Glutamate5 semialdehyde -> H2O + H plus + 1 Pyrroline 5 carboxylate | cytosol_0 | - | unknown gene | -
RXN 1103c | NADPH + O2 + H plus + 4 Coumarate -> H2O + NADP + Caffeate | cytosol_0 | - | EGV92427.1 | -
Caffeate CoA ligase AMP forming | ATP + CoA + Caffeate -> PPi + AMP + H plus + Caffeoyl CoA | cytosol_0 | - | EGV97969.1 | -
RXN 2121c | NADP + 18 Hydroxyoleate <-> NADPH + H plus + 18 Oxooleate | cytosol_0 | - | unknown gene | -
RXN 2122c | H2O + NADP + 18 Oxooleate <-> NADPH + 2 H plus + Octadec 9 ene 1 18 dioic acid | cytosol_0 | - | unknown gene | -
UDP glucose 4 aminobenzoate acylglucosyltransferase | UDP glucose + H plus + ABEE <-> UDP + p PAPA Glc | cytosol_0 | - | EGV94786.1 | -
RXN 6884c | O2 + 4 H plus + Reduced Ferroproteins -> 2 H2O + Oxidized Ferroproteins | cytosol_0 | - | EGW10619.1 or EGV94813.1 or EGW04370.1 | -
RXN 6883caraexpCPD 9956 | Ubiquinol 8 + Oxidized Ferroproteins <-> 2 H plus + Ubiquinone 8 + Reduced Ferroproteins | cytosol_0 | - | EGV94813.1 or EGW04370.1 or EGW10619.1 | -
RXN 7652c | NADPH + O2 + H plus + Naringenin -> H2O + NADP + Eriodictyol | cytosol_0 | - | EGV97542.1 | -
RXN 8442c | H plus + Niacin + D ribulose 1 P <-> Phosphate + Nicotinate D ribonucleoside | cytosol_0 | - | EGV98859.1 or EGW11700.1 or EGW15252.1 | -
ATP beta D ribosylnicotinate 5 phosphotransferase | ATP + Nicotinate D ribonucleoside -> ADP + H plus + Nicotinate ribonucleotide | cytosol_0 | - | unknown gene | -
RXN 9803c | H2O + NADP + 16 Oxo palmitate <-> NADPH + 2 H plus + Hexadecanedioate | cytosol_0 | - | unknown gene | -
UDPREDUCT RXNc | UDP + 2 H plus + Red Thioredoxin -> H2O + dUDP + Ox Thioredoxin | cytosol_0 | - | EGV96290.1 or EGW00015.1 | -
ATP dUDP phosphotransferase | ATP + dUDP <-> ADP + dUTP | cytosol_0 | - | EGW04425.1 or EGW04365.1 or EGW08268.1 or EGW14952.1 or EGW08267.1 | -
dUTP nucleotidohydrolase | H2O + dUTP -> PPi + 2 H plus + dUMP | cytosol_0 | - | EGW08091.1 | -
ATPReduct | ATP + 2 H plus + Red Thioredoxin -> H2O + dATP + Ox Thioredoxin | cytosol_0 | - | EGV96290.1 or EGW00015.1 | -
GTPReduct | GTP + 2 H plus + Red Thioredoxin -> H2O + dGTP + Ox Thioredoxin | cytosol_0 | - | EGV96290.1 or EGW00015.1 | -
CTPReduct | CTP + 2 H plus + Red Thioredoxin -> H2O + dCTP + Ox Thioredoxin | cytosol_0 | - | EGV96290.1 or EGW00015.1 | -
UTPReduct | UTP + 2 H plus + Red Thioredoxin -> H2O + dUTP + Ox Thioredoxin | cytosol_0 | - | EGV96290.1 or EGW00015.1 | -
5 deoxyadenosine phosphorylase | Phosphate + H plus + 5 Deoxyadenosine <-> Adenine + 5 Deoxyribose 1 phosphate | cytosol_0 | - | unknown gene | -
N ribosyladenine ribohydrolase | H2O + Adenosine <-> Adenine + beta D Ribofuranose | cytosol_0 | - | EGW12073.1 | -
5 deoxyribose 1 phosphate isomerase | H plus + 5 Deoxyribose 1 phosphate <-> 5 deoxy D ribulose 1 phosphate | cytosol_0 | - | unknown gene | -
Caffeoyl CoA quinate O 3 4 dihydroxycinnamoyltransferase | Quinate + Caffeoyl CoA -> CoA + Chlorogenate | cytosol_0 | - | EGW00059.1 | -
RXN 2621c | Caffeoyl CoA + Shikimate -> CoA + caffeoylshikimate | cytosol_0 | - | EGW00059.1 | -
sulfate adenylyltransferase | ATP + Sulfate -> PPi + APS | cytosol_0 | - | EGW02269.1 or EGW02392.1 or EGW14337.1 or EGV91858.1 | -
ATP adenylylsulfate 3 phosphotransferase | ATP + APS -> ADP + 3 phosphoadenylylsulfate + H plus | cytosol_0 | - | unknown gene | -
AMP sulfite glutathione disulfide oxidoreductase adenosine 5 phosphosulfate forming | 2 GSH + APS -> AMP + H plus + Sulfite + Oxidized glutathione | cytosol_0 | - | unknown gene | -
L threonine acetaldehyde lyase glycine forming | L Threonine <-> Glycine + Acetaldehyde | cytosol_0 | - | EGV97886.1 or EGV97886.1 | -
L Methionine glyoxylate aminotransferase | Glyoxalate + L Methionine <-> Glycine + 4 methylthio 2 oxobutyrate | cytosol_0 | - | unknown gene | -
R15 RXNcaraexpL ALPHA ALANINE | Pyruvate + L Methionine <-> L Alanine + 4 methylthio 2 oxobutyrate | cytosol_0 | - | unknown gene | -
L Alanine 2 oxoglutarate aminotransferase | 2 Oxoglutarate + L Alanine <-> Pyruvate + L Glutamate | cytosol_0 | - | EGV92693.1 or EGW02017.1 | -
ATP pyruvate water phosphotransferase | H2O + ATP + Pyruvate -> Phosphate + AMP + Phosphoenolpyruvate + 3 H plus | cytosol_0 | - | unknown gene | -
2 phospho D glycerate hydro lyase phosphoenolpyruvate forming | 2 Phospho D glycerate <-> H2O + Phosphoenolpyruvate | cytosol_0 | - | EGV96449.1 or EGW13634.1 or EGW05056.1 or EGV99550.1 or EGV98548.1 or EGV98154.1 or EGV93023.1 or EGV93943.1 or EGV92969.1 or EGW13633.1 or EGV99551.1 or EGV99738.1 or EGW13632.1 or EGW01710.1 or EGW07996.1 or EGW01873.1 | -
phosphate oxaloacetate carboxy lyase phosphorylating | Phosphate + Oxaloacetate <-> Phosphoenolpyruvate + H2CO3 | cytosol_0 | - | EGV98091.1 or EGV98778.1 or EGW06251.1 or EGV99775.1 or EGV98523.1 or EGW10378.1 | -
Pyridoxamine pyruvate aminotransferase | Pyruvate + PM <-> L Alanine + Pyridoxal | cytosol_0 | - | unknown gene | -
pyridoxal 5 phosphate phosphohydrolase | H2O + Pyridoxal phosphate <-> Phosphate + Pyridoxal | cytosol_0 | - | unknown gene | -
ATP pyridoxal 5 phosphotransferase | ATP + Pyridoxal -> ADP + Pyridoxal phosphate + H plus | cytosol_0 | - | EGW09150.1 or EGW08298.1 or EGW07251.1 or EGW13783.1 or EGW09151.1 | -
IscS | L Cysteine + L Cysteine Desulfurases <-> L Alanine + Persulfurated L cysteine desulfurases | cytosol_0 | - | EGW14501.1 or EGW02782.1 | -
L Glutamate ammonia ligase ADP forming | ATP + NH3 + L Glutamate -> ADP + Phosphate + L Glutamine + H plus | cytosol_0 | - | EGW08719.1 or EGW14795.1 or EGV98979.1 or EGW04453.1 | -